EMBL GEMs Lactobacillus helveticus CAUH18: Butanoate metabolism
Organism: Lactobacillus helveticus CAUH18
3 reactions and 1 gene.
The model file names no subsystems; reactions are grouped by the subsystem or pathway that their identifiers have in BiGG, VMH, KEGG or MetaCyc, so a group may be only a fragment of its pathway.

reaction | equation | compartment | EC | gene rule | PMID
BUTKr: Butyrate kinase | ATP + Butyrate (n-C4:0) → ADP + Butanoyl phosphate | cytosol | 2.7.2.7 | - | -
PBUTT: Phosphate butyryltransferase | Butanoyl-CoA + Phosphate ⇌ CoA + Butanoyl phosphate | cytosol | 2.3.1.19 | WP_003633483.1 | -
HCO3E: HCO3 equilibration reaction | CO2 + H2O ⇌ H+ + Bicarbonate | cytosol | 4.2.1.1 | none (spontaneous) | -